urea cycle in an organism or community that the file does not name
Subsystem of Generated by homology with MetaCyc database (JunGeng/Microbiota-D3), a genome-scale metabolic model of an organism or community that the file does not name. It holds 3 reactions and 3 genes.

reaction | equation | compartment | EC | gene rule | PMID
ORNCARBAMTRANSFER-RXN: L-ornithine carbamoyltransferase;ornithine carbamoyltransferase, catabolic | carbamoyl phosphate + L-ornithine <-> L-citrulline + H+ + phosphate | system | 2.1.3.3 | WP_005352843.1 | -
ARGSUCCINSYN-RXN: arginosuccinate synthetase;argininosuccinate synthase | ATP + L-aspartate + L-citrulline -> AMP + L-arginino-succinate + diphosphate + H+ | system | 6.3.4.5 | WP_005352819.1 | -
ARGSUCCINLYA-RXN: argininosuccinate lyase;argininosuccinase | L-arginino-succinate <-> L-arginine + fumarate | system | 4.3.2.1 | WP_005352823.1 | -